# Biosynthesis of secondary metabolites - Desulfotalea psychrophila (part 1 of 2)
KEGG pathway dps01110
Organism: Desulfotalea psychrophila (Prokaryotes > Bacteria > Thermodesulfobacteriota > Desulfotalea)
The steps and any description are KEGG's general ones. This genome's genes are matched to them by orthology.
Class: Pathway map

Valine/isoleucine biosynthesis, pyruvate => valine / 2-oxobutanoate => isoleucine (module M00019, complete in this genome):
Step 1: Pyruvate <=> (S)-2-Acetolactate. (S)-2-Acetolactate + CO2 <=> 2 Pyruvate (R00226, EC 2.2.1.6). Catalysed by acetolactate synthase I/II/III large subunit: acetolactate synthase isozyme III (DP2769); acetolactate synthase I/III small subunit: acetolactate synthase (DP2770).
Step 2: (S)-2-Acetolactate <=> 3-Hydroxy-3-methyl-2-oxobutanoic acid (R05071, EC 1.1.1.86). Catalysed by ketol-acid reductoisomerase: DP0726, DP0727.
Step 3: 3-Hydroxy-3-methyl-2-oxobutanoic acid <=> (R)-2,3-Dihydroxy-3-methylbutanoate. (R)-2,3-Dihydroxy-3-methylbutanoate + NADP+ <=> 3-Hydroxy-3-methyl-2-oxobutanoic acid + NADPH + H+ (R04440, EC 1.1.1.86). Catalysed by ketol-acid reductoisomerase: DP0726, DP0727.
  Alternative to steps 2-3: (S)-2-Acetolactate => (R)-2,3-Dihydroxy-3-methylbutanoate. (R)-2,3-Dihydroxy-3-methylbutanoate + NADP+ <=> (S)-2-Acetolactate + NADPH + H+ (R04439, EC 1.1.1.86). Catalysed by ketol-acid reductoisomerase: DP0726, DP0727.
Step 4: (R)-2,3-Dihydroxy-3-methylbutanoate <=> 3-Methyl-2-oxobutanoic acid. (R)-2,3-Dihydroxy-3-methylbutanoate <=> 3-Methyl-2-oxobutanoic acid + H2O (R04441, EC 4.2.1.9). Catalysed by dihydroxy-acid dehydratase: DP0894, DP0895.
Step 5: 3-Methyl-2-oxobutanoic acid <=> L-Valine. L-Valine + 2-Oxoglutarate <=> 3-Methyl-2-oxobutanoic acid + L-Glutamate (R01214, EC 2.6.1.42). Catalysed by branched-chain amino acid aminotransferase: DP0085, DP0192.
Step 6: New starting compound: 2-Oxobutanoate <=> (S)-2-Aceto-2-hydroxybutanoate. Pyruvate + 2-Oxobutanoate <=> (S)-2-Aceto-2-hydroxybutanoate + CO2 (R08648, EC 2.2.1.6). Catalysed by acetolactate synthase I/II/III large subunit: acetolactate synthase isozyme III; acetolactate synthase I/III small subunit: acetolactate synthase.
Step 7: (S)-2-Aceto-2-hydroxybutanoate <=> (R)-3-Hydroxy-3-methyl-2-oxopentanoate (R05069, EC 1.1.1.86). Catalysed by ketol-acid reductoisomerase: DP0726, DP0727.
Step 8: (R)-3-Hydroxy-3-methyl-2-oxopentanoate <=> (R)-2,3-Dihydroxy-3-methylpentanoate. (R)-2,3-Dihydroxy-3-methylpentanoate + NADP+ <=> (R)-3-Hydroxy-3-methyl-2-oxopentanoate + NADPH + H+ (R05068, EC 1.1.1.86). Catalysed by ketol-acid reductoisomerase: DP0726, DP0727.
Step 9: (R)-2,3-Dihydroxy-3-methylpentanoate <=> (S)-3-Methyl-2-oxopentanoic acid. (R)-2,3-Dihydroxy-3-methylpentanoate <=> (S)-3-Methyl-2-oxopentanoic acid + H2O (R05070, EC 4.2.1.9). Catalysed by dihydroxy-acid dehydratase: DP0894, DP0895.
Step 10: (S)-3-Methyl-2-oxopentanoic acid <=> L-Isoleucine. L-Isoleucine + 2-Oxoglutarate <=> (S)-3-Methyl-2-oxopentanoic acid + L-Glutamate (R02199, EC 2.6.1.42). Catalysed by branched-chain amino acid aminotransferase: DP0085, DP0192.

Lysine biosynthesis, DAP aminotransferase pathway, aspartate => lysine (module M00527, complete in this genome):
Step 1: L-Aspartate <=> 4-Phospho-L-aspartate. ATP + L-Aspartate <=> ADP + 4-Phospho-L-aspartate (R00480, EC 2.7.2.4). Catalysed by aspartate kinase: DP0451.
Step 2: 4-Phospho-L-aspartate <=> L-Aspartate 4-semialdehyde. L-Aspartate 4-semialdehyde + Orthophosphate + NADP+ <=> 4-Phospho-L-aspartate + NADPH + H+ (R02291, EC 1.2.1.11). Catalysed by aspartate-semialdehyde dehydrogenase: DP2767.
Step 3: L-Aspartate 4-semialdehyde <=> (2S,4S)-4-Hydroxy-2,3,4,5-tetrahydrodipicolinate. L-Aspartate 4-semialdehyde + Pyruvate <=> (2S,4S)-4-Hydroxy-2,3,4,5-tetrahydrodipicolinate + H2O (R10147, EC 4.3.3.7). Catalysed by 4-hydroxy-tetrahydrodipicolinate synthase: DP0432.
Step 4: (2S,4S)-4-Hydroxy-2,3,4,5-tetrahydrodipicolinate <=> 2,3,4,5-Tetrahydrodipicolinate. 2,3,4,5-Tetrahydrodipicolinate + NAD+ + H2O <=> (2S,4S)-4-Hydroxy-2,3,4,5-tetrahydrodipicolinate + NADH + H+ (R04198, EC 1.17.1.8). Catalysed by 4-hydroxy-tetrahydrodipicolinate reductase: DP0431. Alternatively: 2,3,4,5-Tetrahydrodipicolinate + NADP+ + H2O <=> (2S,4S)-4-Hydroxy-2,3,4,5-tetrahydrodipicolinate + NADPH + H+ (R04199, EC 1.17.1.8). Catalysed by 4-hydroxy-tetrahydrodipicolinate reductase: DP0431.
Step 5: 2,3,4,5-Tetrahydrodipicolinate <=> LL-2,6-Diaminoheptanedioate. LL-2,6-Diaminoheptanedioate + 2-Oxoglutarate <=> 2,3,4,5-Tetrahydrodipicolinate + L-Glutamate + H2O (R07613, EC 2.6.1.83). Catalysed by LL-diaminopimelate aminotransferase: DP2165.
Step 6: LL-2,6-Diaminoheptanedioate <=> meso-2,6-Diaminoheptanedioate (R02735, EC 5.1.1.7). Catalysed by diaminopimelate epimerase: DP0433.
Step 7: meso-2,6-Diaminoheptanedioate <=> L-Lysine. meso-2,6-Diaminoheptanedioate <=> L-Lysine + CO2 (R00451, EC 4.1.1.20). Catalysed by diaminopimelate decarboxylase: DP2960.

Shikimate pathway, phosphoenolpyruvate + erythrose-4P => chorismate (module M00022, complete in this genome):
Step 1: Phosphoenolpyruvate + D-Erythrose 4-phosphate <=> 2-Dehydro-3-deoxy-D-arabino-heptonate 7-phosphate. Phosphoenolpyruvate + D-Erythrose 4-phosphate + H2O <=> 2-Dehydro-3-deoxy-D-arabino-heptonate 7-phosphate + Orthophosphate (R01826, EC 2.5.1.54). Catalysed by 3-deoxy-7-phosphoheptulonate synthase: DP0754.
Step 2: 2-Dehydro-3-deoxy-D-arabino-heptonate 7-phosphate <=> 3-Dehydroquinate. 2-Dehydro-3-deoxy-D-arabino-heptonate 7-phosphate <=> 3-Dehydroquinate + Orthophosphate (R03083, EC 4.2.3.4). Catalysed by 3-dehydroquinate synthase: DP1473, DP1474.
Step 3: 3-Dehydroquinate <=> 3-Dehydroshikimate. 3-Dehydroquinate <=> 3-Dehydroshikimate + H2O (R03084, EC 4.2.1.10). Catalysed by 3-dehydroquinate dehydratase I: DP3013.
Step 4: 3-Dehydroshikimate <=> Shikimate. Shikimate + NADP+ <=> 3-Dehydroshikimate + NADPH + H+ (R02413, EC 1.1.1.25). Catalysed by shikimate dehydrogenase: DP3012.
Step 5: Shikimate <=> Shikimate 3-phosphate. ATP + Shikimate <=> ADP + Shikimate 3-phosphate (R02412, EC 2.7.1.71). Catalysed by shikimate kinase: DP0821, DP2499.
Step 6: Shikimate 3-phosphate <=> 5-O-(1-Carboxyvinyl)-3-phosphoshikimate. Phosphoenolpyruvate + Shikimate 3-phosphate <=> Orthophosphate + 5-O-(1-Carboxyvinyl)-3-phosphoshikimate (R03460, EC 2.5.1.19). Catalysed by 3-phosphoshikimate 1-carboxyvinyltransferase: DP3011.
Step 7: 5-O-(1-Carboxyvinyl)-3-phosphoshikimate <=> Chorismate. 5-O-(1-Carboxyvinyl)-3-phosphoshikimate <=> Chorismate + Orthophosphate (R01714, EC 4.2.3.5). Catalysed by chorismate synthase: DP3058.

Tryptophan biosynthesis, chorismate => tryptophan (module M00023, complete in this genome):
Step 1: Chorismate <=> Anthranilate. Chorismate + Ammonia <=> Anthranilate + Pyruvate + H2O (R00985, EC 4.1.3.27). Catalysed by anthranilate synthase component I: DP1619; anthranilate synthase component II: DP1620. Alternatively: Chorismate + L-Glutamine <=> Anthranilate + Pyruvate + L-Glutamate (R00986, EC 4.1.3.27). Catalysed by anthranilate synthase component I: DP1619; anthranilate synthase component II: DP1620.
Step 2: Anthranilate <=> N-(5-Phospho-D-ribosyl)anthranilate. N-(5-Phospho-D-ribosyl)anthranilate + Diphosphate <=> Anthranilate + 5-Phospho-alpha-D-ribose 1-diphosphate (R01073, EC 2.4.2.18). Catalysed by anthranilate phosphoribosyltransferase: DP1621.
Step 3: N-(5-Phospho-D-ribosyl)anthranilate <=> 1-(2-Carboxyphenylamino)-1-deoxy-D-ribulose 5-phosphate (R03509, EC 5.3.1.24). Catalysed by phosphoribosylanthranilate isomerase: DP1623.
Step 4: 1-(2-Carboxyphenylamino)-1-deoxy-D-ribulose 5-phosphate <=> Indoleglycerol phosphate. 1-(2-Carboxyphenylamino)-1-deoxy-D-ribulose 5-phosphate <=> Indoleglycerol phosphate + CO2 + H2O (R03508, EC 4.1.1.48). Catalysed by indole-3-glycerol phosphate synthase: DP1622.
Step 5: Indoleglycerol phosphate <=> L-Tryptophan. L-Serine + Indoleglycerol phosphate <=> L-Tryptophan + D-Glyceraldehyde 3-phosphate + H2O (R02722, EC 4.2.1.20). Catalysed by tryptophan synthase alpha chain: DP1630; tryptophan synthase beta chain: DP1631, DP2949.

Pantothenate biosynthesis, valine/L-aspartate => pantothenate (module M00119, complete in this genome):
Step 1: L-Valine <=> 3-Methyl-2-oxobutanoic acid. Reaction R01214 (DP0085, DP0192), as in step 5 of module M00019.
Step 2: 3-Methyl-2-oxobutanoic acid <=> 2-Dehydropantoate. 5,10-Methylenetetrahydrofolate + 3-Methyl-2-oxobutanoic acid + H2O <=> Tetrahydrofolate + 2-Dehydropantoate (R01226, EC 2.1.2.11). Catalysed by 3-methyl-2-oxobutanoate hydroxymethyltransferase: DP2907.
Step 3: 2-Dehydropantoate <=> (R)-Pantoate. (R)-Pantoate + NADP+ <=> 2-Dehydropantoate + NADPH + H+ (R02472, EC 1.1.1.169). Catalysed by 2-dehydropantoate 2-reductase: DP0071.
Step 4: New starting compound: L-Aspartate <=> beta-Alanine. L-Aspartate <=> beta-Alanine + CO2 (R00489, EC 4.1.1.11, 4.1.1.15). Catalysed by aspartate 1-decarboxylase: DP1942; glutamate decarboxylase: glutamate decarboxylase (DP0385).
Step 5: (R)-Pantoate + beta-Alanine <=> Pantothenate. ATP + (R)-Pantoate + beta-Alanine <=> AMP + Diphosphate + Pantothenate (R02473, EC 6.3.2.1). Catalysed by pantoate--beta-alanine ligase: DP1943.

Leucine biosynthesis, 2-oxoisovalerate => 2-oxoisocaproate (module M00432, complete in this genome):
Step 1: 3-Methyl-2-oxobutanoic acid + Acetyl-CoA <=> alpha-Isopropylmalate. alpha-Isopropylmalate + CoA <=> Acetyl-CoA + 3-Methyl-2-oxobutanoic acid + H2O (R01213, EC 2.3.3.13). Catalysed by 2-isopropylmalate synthase: DP0660, DP2768.
Step 2: alpha-Isopropylmalate <=> (2R,3S)-3-Isopropylmalate. alpha-Isopropylmalate <=> 2-Isopropylmaleate + H2O (R03968, EC 4.2.1.33). Catalysed by 3-isopropylmalate/(R)-2-methylmalate dehydratase large subunit: DP1957; 3-isopropylmalate/(R)-2-methylmalate dehydratase small subunit: DP1958. Then: (2R,3S)-3-Isopropylmalate <=> 2-Isopropylmaleate + H2O (R04001, EC 4.2.1.33). Catalysed by 3-isopropylmalate/(R)-2-methylmalate dehydratase large subunit: DP1957; 3-isopropylmalate/(R)-2-methylmalate dehydratase small subunit: DP1958.
Step 3: (2R,3S)-3-Isopropylmalate => 4-Methyl-2-oxopentanoate. (2R,3S)-3-Isopropylmalate + NAD+ <=> (2S)-2-Isopropyl-3-oxosuccinate + NADH + H+ (R04426, EC 1.1.1.85). Catalysed by 3-isopropylmalate dehydrogenase: DP1284. Then: 4-Methyl-2-oxopentanoate + CO2 <=> (2S)-2-Isopropyl-3-oxosuccinate (R01652). Non-enzymatic.

dTDP-L-Rha biosynthesis, Glc-1P => dTDP-L-Rha (module M00793, complete in this genome):
Step 1: D-Glucose 1-phosphate <=> dTDP-glucose. dTTP + D-Glucose 1-phosphate <=> Diphosphate + dTDP-glucose (R02328, EC 2.7.7.24). Catalysed by glucose-1-phosphate thymidylyltransferase: DP0044, DP2221.
Step 2: dTDP-glucose <=> dTDP-4-oxo-6-deoxy-D-glucose. dTDP-glucose <=> dTDP-4-oxo-6-deoxy-D-glucose + H2O (R06513, EC 4.2.1.46). Catalysed by dTDP-glucose 4,6-dehydratase: DP0045, DP2220.
Step 3: dTDP-4-oxo-6-deoxy-D-glucose <=> dTDP-4-dehydro-beta-L-rhamnose (R06514, EC 5.1.3.13). Catalysed by dTDP-4-dehydrorhamnose 3,5-epimerase: DP2223.
Step 4: dTDP-4-dehydro-beta-L-rhamnose <=> dTDP-L-rhamnose. dTDP-L-rhamnose + NADP+ <=> dTDP-4-dehydro-beta-L-rhamnose + NADPH + H+ (R02777, EC 1.1.1.133). Catalysed by dTDP-4-dehydrorhamnose reductase: DP2222.

Phenylalanine biosynthesis, chorismate => phenylpyruvate => phenylalanine (module M00024, complete in this genome):
Step 1: Chorismate <=> Prephenate (R01715, EC 5.4.99.5). Catalysed by chorismate mutase / prephenate dehydratase: DP2171, DP2275.
Step 2: Prephenate <=> Phenylpyruvate. Prephenate <=> Phenylpyruvate + H2O + CO2 (R01373, EC 4.2.1.51). Catalysed by chorismate mutase / prephenate dehydratase: DP2171, DP2275.
Step 3: Phenylpyruvate <=> L-Phenylalanine. L-Phenylalanine + 2-Oxoglutarate <=> Phenylpyruvate + L-Glutamate (R00694, EC 2.6.1.1, 2.6.1.57, 2.6.1.9). Catalysed by histidinol-phosphate aminotransferase: DP0642; aromatic-amino-acid transaminase: DP0617; aspartate aminotransferase: DP2938.

Cysteine biosynthesis, serine => cysteine (module M00021, complete in this genome):
Step 1: L-Serine <=> O-Acetyl-L-serine. L-Serine + Acetyl-CoA <=> O-Acetyl-L-serine + CoA (R00586, EC 2.3.1.30). Catalysed by serine O-acetyltransferase: DP1241.
Step 2: O-Acetyl-L-serine + Hydrogen sulfide <=> L-Cysteine. O-Acetyl-L-serine + Hydrogen sulfide <=> L-Cysteine + Acetate (R00897, EC 2.5.1.47). Catalysed by cysteine synthase: DP1240.

Histidine biosynthesis, PRPP => histidine (module M00026, partly present):
Step 1: 5-Phospho-alpha-D-ribose 1-diphosphate <=> 1-(5-Phospho-D-ribosyl)-ATP. 1-(5-Phospho-D-ribosyl)-ATP + Diphosphate <=> ATP + 5-Phospho-alpha-D-ribose 1-diphosphate (R01071, EC 2.4.2.17). Catalysed by ATP phosphoribosyltransferase: DP2638.
Step 2: 1-(5-Phospho-D-ribosyl)-ATP <=> Phosphoribosyl-AMP. Reaction R04035. No gene is listed for this step.
Step 3: Phosphoribosyl-AMP <=> 5-(5-Phospho-D-ribosylaminoformimino)-1-(5-phosphoribosyl)-imidazole-4-carboxamide. Phosphoribosyl-AMP + H2O <=> 5-(5-Phospho-D-ribosylaminoformimino)-1-(5-phosphoribosyl)-imidazole-4-carboxamide (R04037, EC 3.5.4.19). Catalysed by phosphoribosyl-AMP cyclohydrolase: DP2639.
Step 4: 5-(5-Phospho-D-ribosylaminoformimino)-1-(5-phosphoribosyl)-imidazole-4-carboxamide <=> N-(5'-Phospho-D-1'-ribulosylformimino)-5-amino-1-(5''-phospho-D-ribosyl)-4-imidazolecarboxamide (R04640, EC 5.3.1.16). Catalysed by phosphoribosylformimino-5-aminoimidazole carboxamide ribotide isomerase: DP0005.
Step 5: N-(5'-Phospho-D-1'-ribulosylformimino)-5-amino-1-(5''-phospho-D-ribosyl)-4-imidazolecarboxamide <=> D-erythro-1-(Imidazol-4-yl)glycerol 3-phosphate. N-(5'-Phospho-D-1'-ribulosylformimino)-5-amino-1-(5''-phospho-D-ribosyl)-4-imidazolecarboxamide + L-Glutamine <=> D-erythro-1-(Imidazol-4-yl)glycerol 3-phosphate + 1-(5'-Phosphoribosyl)-5-amino-4-imidazolecarboxamide + L-Glutamate (R04558, EC 4.3.2.10). Catalysed by imidazole glycerol-phosphate synthase: DP2167.
Step 6: D-erythro-1-(Imidazol-4-yl)glycerol 3-phosphate <=> 3-(Imidazol-4-yl)-2-oxopropyl phosphate. D-erythro-1-(Imidazol-4-yl)glycerol 3-phosphate <=> 3-(Imidazol-4-yl)-2-oxopropyl phosphate + H2O (R03457, EC 4.2.1.19). Catalysed by imidazoleglycerol-phosphate dehydratase: DP1328.
Step 7: 3-(Imidazol-4-yl)-2-oxopropyl phosphate <=> L-Histidinol phosphate. L-Histidinol phosphate + 2-Oxoglutarate <=> 3-(Imidazol-4-yl)-2-oxopropyl phosphate + L-Glutamate (R03243, EC 2.6.1.9). Catalysed by histidinol-phosphate aminotransferase: DP0642.
Step 8: L-Histidinol phosphate <=> L-Histidinol. L-Histidinol phosphate + H2O <=> L-Histidinol + Orthophosphate (R03013, EC 3.1.3.15). Catalysed by histidinol-phosphatase (PHP family): DP0093, DP2888.
Step 9: L-Histidinol <=> L-Histidinal. L-Histidinol + NAD+ <=> L-Histidinal + NADH + H+ (R03012, EC 1.1.1.23). Catalysed by histidinol dehydrogenase: DP1282.
Step 10: L-Histidinal <=> L-Histidine. L-Histidinal + H2O + NAD+ <=> L-Histidine + NADH + H+ (R01163, EC 1.1.1.23). Catalysed by histidinol dehydrogenase: DP1282.

Heme biosynthesis, plants and bacteria, glutamate => heme (module M00121, partly present):
Step 1: L-Glutamate <=> L-Glutamyl-tRNA(Glu). tRNA(Glu) + L-Glutamate + ATP <=> L-Glutamyl-tRNA(Glu) + Diphosphate + AMP (R05578, EC 6.1.1.17). Catalysed by glutamyl-tRNA synthetase: DP2737.
Step 2: L-Glutamyl-tRNA(Glu) <=> (S)-4-Amino-5-oxopentanoate. L-Glutamyl-tRNA(Glu) + NADPH + H+ <=> (S)-4-Amino-5-oxopentanoate + tRNA(Glu) + NADP+ (R04109, EC 1.2.1.70). Catalysed by glutamyl-tRNA reductase: DP3079.
Step 3: (S)-4-Amino-5-oxopentanoate <=> 5-Aminolevulinate. 5-Aminolevulinate <=> (S)-4-Amino-5-oxopentanoate (R02272, EC 5.4.3.8). Catalysed by glutamate-1-semialdehyde 2,1-aminomutase: DP0812.
Step 4: 5-Aminolevulinate <=> Porphobilinogen. 2 5-Aminolevulinate <=> Porphobilinogen + 2 H2O (R00036, EC 4.2.1.24). Catalysed by porphobilinogen synthase: DP2824.
Step 5: Porphobilinogen <=> Hydroxymethylbilane. 4 Porphobilinogen + H2O <=> Hydroxymethylbilane + 4 Ammonia (R00084, EC 2.5.1.61). Catalysed by hydroxymethylbilane synthase: DP0602.
Step 6: Hydroxymethylbilane <=> Uroporphyrinogen III. Hydroxymethylbilane <=> Uroporphyrinogen III + H2O (R03165, EC 4.2.1.75). Catalysed by uroporphyrinogen III methyltransferase / synthase: DP1734.
Step 7: Uroporphyrinogen III <=> Coproporphyrinogen III. Uroporphyrinogen III <=> Coproporphyrinogen III + 4 CO2 (R03197, EC 4.1.1.37). Catalysed by uroporphyrinogen decarboxylase: DP1280.
Step 8: Coproporphyrinogen III <=> Protoporphyrinogen IX. Reaction R03220 or R06895. No gene is listed for this step.
Step 9: Protoporphyrinogen IX <=> Protoporphyrin. Protoporphyrinogen IX + 3 Oxygen <=> Protoporphyrin + 3 Hydrogen peroxide (R03222, EC 1.3.3.4). Catalysed by protoporphyrinogen/coproporphyrinogen III oxidase: DP0277.
Step 10: Protoporphyrin <=> Heme. Protoporphyrin + Fe2+ <=> Heme + 2 H+ (R00310, EC 4.98.1.1). Catalysed by protoporphyrin/coproporphyrin ferrochelatase: DP1085.

Riboflavin biosynthesis, plants and bacteria, GTP => riboflavin/FMN/FAD (module M00125, partly present):
Step 1: GTP <=> 2,5-Diamino-6-(5-phospho-D-ribosylamino)pyrimidin-4(3H)-one. GTP + 4 H2O <=> Formate + 2,5-Diamino-6-(5-phospho-D-ribosylamino)pyrimidin-4(3H)-one + 2 Orthophosphate (R00425, EC 3.5.4.25). Catalysed by 3,4-dihydroxy 2-butanone 4-phosphate synthase / GTP cyclohydrolase II: DP1100.
Step 2: 2,5-Diamino-6-(5-phospho-D-ribosylamino)pyrimidin-4(3H)-one <=> 5-Amino-6-(5'-phosphoribosylamino)uracil. 2,5-Diamino-6-(5-phospho-D-ribosylamino)pyrimidin-4(3H)-one + H2O <=> 5-Amino-6-(5'-phosphoribosylamino)uracil + Ammonia (R03459, EC 3.5.4.26). Catalysed by diaminohydroxyphosphoribosylaminopyrimidine deaminase / 5-amino-6-(5-phosphoribosylamino)uracil reductase: DP2785.
Step 3: 5-Amino-6-(5'-phosphoribosylamino)uracil <=> 5-Amino-6-(5'-phospho-D-ribitylamino)uracil. 5-Amino-6-(5'-phospho-D-ribitylamino)uracil + NADP+ <=> 5-Amino-6-(5'-phosphoribosylamino)uracil + NADPH + H+ (R03458, EC 1.1.1.193). Catalysed by diaminohydroxyphosphoribosylaminopyrimidine deaminase / 5-amino-6-(5-phosphoribosylamino)uracil reductase: DP2785.
Step 4: 5-Amino-6-(5'-phospho-D-ribitylamino)uracil <=> 5-Amino-6-(1-D-ribitylamino)uracil. Reaction R07280. No gene is listed for this step.
Step 5: New starting compound: D-Ribulose 5-phosphate <=> L-3,4-Dihydroxybutan-2-one 4-phosphate. D-Ribulose 5-phosphate <=> L-3,4-Dihydroxybutan-2-one 4-phosphate + Formate (R07281, EC 4.1.99.12). Catalysed by 3,4-dihydroxy 2-butanone 4-phosphate synthase: DP0701; 3,4-dihydroxy 2-butanone 4-phosphate synthase / GTP cyclohydrolase II: DP1100.
Step 6: 5-Amino-6-(1-D-ribitylamino)uracil + L-3,4-Dihydroxybutan-2-one 4-phosphate <=> 6,7-Dimethyl-8-(D-ribityl)lumazine. 5-Amino-6-(1-D-ribitylamino)uracil + L-3,4-Dihydroxybutan-2-one 4-phosphate <=> 6,7-Dimethyl-8-(D-ribityl)lumazine + 2 H2O + Orthophosphate (R04457, EC 2.5.1.78). Catalysed by 6,7-dimethyl-8-ribityllumazine synthase: DP1101.
Step 7: 6,7-Dimethyl-8-(D-ribityl)lumazine <=> Riboflavin. 2 6,7-Dimethyl-8-(D-ribityl)lumazine <=> Riboflavin + 5-Amino-6-(1-D-ribitylamino)uracil (R00066, EC 2.5.1.9). Catalysed by riboflavin synthase: DP1099.
Step 8: Riboflavin <=> FMN. ATP + Riboflavin <=> ADP + FMN (R00549, EC 2.7.1.26). Catalysed by riboflavin kinase / FMN adenylyltransferase: DP1094.
Step 9: FMN <=> FAD. ATP + FMN <=> Diphosphate + FAD (R00161, EC 2.7.7.2). Catalysed by riboflavin kinase / FMN adenylyltransferase: DP1094.

Menaquinone biosynthesis, chorismate (+ polyprenyl-PP) => menaquinol (module M00116, partly present):
Step 1: Chorismate <=> Isochorismate (R01717, EC 5.4.4.2). Catalysed by isochorismate synthase: DP0254.
Step 2: Isochorismate <=> 2-Succinyl-5-enolpyruvyl-6-hydroxy-3-cyclohexene-1-carboxylate. Isochorismate + 2-Oxoglutarate <=> 2-Succinyl-5-enolpyruvyl-6-hydroxy-3-cyclohexene-1-carboxylate + CO2 (R08165, EC 2.2.1.9). Catalysed by 2-succinyl-5-enolpyruvyl-6-hydroxy-3-cyclohexene-1-carboxylate synthase: DP0253.
Step 3: 2-Succinyl-5-enolpyruvyl-6-hydroxy-3-cyclohexene-1-carboxylate <=> (1R,6R)-6-Hydroxy-2-succinylcyclohexa-2,4-diene-1-carboxylate. Reaction R08166. No gene is listed for this step.
Step 4: (1R,6R)-6-Hydroxy-2-succinylcyclohexa-2,4-diene-1-carboxylate <=> 2-Succinylbenzoate. 2-Succinylbenzoate + H2O <=> (1R,6R)-6-Hydroxy-2-succinylcyclohexa-2,4-diene-1-carboxylate (R04031, EC 4.2.1.113). Catalysed by o-succinylbenzoate synthase: DP0251.
Step 5: 2-Succinylbenzoate <=> 2-Succinylbenzoyl-CoA. ATP + 2-Succinylbenzoate + CoA <=> AMP + Diphosphate + 2-Succinylbenzoyl-CoA (R04030, EC 6.2.1.26). Catalysed by o-succinylbenzoate---CoA ligase: DP0250.
Step 6: 2-Succinylbenzoyl-CoA <=> 1,4-Dihydroxy-2-naphthoyl-CoA. 2-Succinylbenzoyl-CoA <=> 1,4-Dihydroxy-2-naphthoyl-CoA + H2O (R07263, EC 4.1.3.36). Catalysed by naphthoate synthase: DP0252.
Step 7: 1,4-Dihydroxy-2-naphthoyl-CoA <=> 1,4-Dihydroxy-2-naphthoate. 1,4-Dihydroxy-2-naphthoyl-CoA + H2O <=> 1,4-Dihydroxy-2-naphthoate + CoA (R07262, EC 3.1.2.28). Catalysed by 1,4-dihydroxy-2-naphthoyl-CoA hydrolase: DP0255.
Step 8: 1,4-Dihydroxy-2-naphthoate + all-trans-Polyprenyl diphosphate <=> Demethylmenaquinol. all-trans-Polyprenyl diphosphate + 1,4-Dihydroxy-2-naphthoate <=> Demethylmenaquinol + Diphosphate + CO2 (R10757, EC 2.5.1.74). Catalysed by 1,4-dihydroxy-2-naphthoate polyprenyltransferase: DP0922.
Step 9: Demethylmenaquinol <=> Menaquinol. Demethylmenaquinol + S-Adenosyl-L-methionine <=> Menaquinol + S-Adenosyl-L-homocysteine (R09736, EC 2.1.1.163). Catalysed by demethylmenaquinone methyltransferase / 2-methoxy-6-polyprenyl-1,4-benzoquinol methylase: DP1332.

C5 isoprenoid biosynthesis, non-mevalonate pathway (module M00096, partly present):
Step 1: D-Glyceraldehyde 3-phosphate + Pyruvate <=> 1-Deoxy-D-xylulose 5-phosphate. Pyruvate + D-Glyceraldehyde 3-phosphate <=> 1-Deoxy-D-xylulose 5-phosphate + CO2 (R05636, EC 2.2.1.7). Catalysed by 1-deoxy-D-xylulose-5-phosphate synthase: DP2700.
Step 2: 1-Deoxy-D-xylulose 5-phosphate <=> 2-C-Methyl-D-erythritol 4-phosphate. 2-C-Methyl-D-erythritol 4-phosphate + NADP+ <=> 1-Deoxy-D-xylulose 5-phosphate + NADPH + H+ (R05688, EC 1.1.1.267). Catalysed by 1-deoxy-D-xylulose-5-phosphate reductoisomerase: DP1160.
Step 3: 2-C-Methyl-D-erythritol 4-phosphate <=> 4-(Cytidine 5'-diphospho)-2-C-methyl-D-erythritol. 2-C-Methyl-D-erythritol 4-phosphate + CTP <=> 4-(Cytidine 5'-diphospho)-2-C-methyl-D-erythritol + Diphosphate (R05633, EC 2.7.7.60). Catalysed by 2-C-methyl-D-erythritol 4-phosphate cytidylyltransferase / 2-C-methyl-D-erythritol 2,4-cyclodiphosphate synthase: DP0257.
Step 4: 4-(Cytidine 5'-diphospho)-2-C-methyl-D-erythritol <=> 2-Phospho-4-(cytidine 5'-diphospho)-2-C-methyl-D-erythritol. 4-(Cytidine 5'-diphospho)-2-C-methyl-D-erythritol + ATP <=> 2-Phospho-4-(cytidine 5'-diphospho)-2-C-methyl-D-erythritol + ADP (R05634, EC 2.7.1.148). Catalysed by 4-diphosphocytidyl-2-C-methyl-D-erythritol kinase: DP2735.
Step 5: 2-Phospho-4-(cytidine 5'-diphospho)-2-C-methyl-D-erythritol <=> 2-C-Methyl-D-erythritol 2,4-cyclodiphosphate. 2-Phospho-4-(cytidine 5'-diphospho)-2-C-methyl-D-erythritol <=> 2-C-Methyl-D-erythritol 2,4-cyclodiphosphate + CMP (R05637, EC 4.6.1.12). Catalysed by 2-C-methyl-D-erythritol 4-phosphate cytidylyltransferase / 2-C-methyl-D-erythritol 2,4-cyclodiphosphate synthase: DP0257.
Step 6: 2-C-Methyl-D-erythritol 2,4-cyclodiphosphate <=> 1-Hydroxy-2-methyl-2-butenyl 4-diphosphate. 2-C-Methyl-D-erythritol 2,4-cyclodiphosphate + 2 Reduced ferredoxin <=> 1-Hydroxy-2-methyl-2-butenyl 4-diphosphate + H2O + 2 Oxidized ferredoxin (R08689, EC 1.17.7.1). Catalysed by (E)-4-hydroxy-3-methylbut-2-enyl-diphosphate synthase: DP1163. Alternatively: 1-Hydroxy-2-methyl-2-butenyl 4-diphosphate + H2O + Oxidized flavodoxin <=> 2-C-Methyl-D-erythritol 2,4-cyclodiphosphate + Reduced flavodoxin (R10859, EC 1.17.7.3). Catalysed by (E)-4-hydroxy-3-methylbut-2-enyl-diphosphate synthase: DP1163.
Step 7: 1-Hydroxy-2-methyl-2-butenyl 4-diphosphate <=> Isopentenyl diphosphate. 1-Hydroxy-2-methyl-2-butenyl 4-diphosphate + 2 Reduced ferredoxin + 2 H+ <=> Isopentenyl diphosphate + 2 Oxidized ferredoxin + H2O (R05884, EC 1.17.7.4). Catalysed by 4-hydroxy-3-methylbut-2-en-1-yl diphosphate reductase: DP2166.
Step 8: Isopentenyl diphosphate <=> Dimethylallyl diphosphate. Reaction R01123. No gene is listed for this step.

Siroheme biosynthesis, glutamyl-tRNA => siroheme (module M00846, partly present):
Step 1: L-Glutamyl-tRNA(Glu) <=> (S)-4-Amino-5-oxopentanoate. Reaction R04109 (DP3079), as in step 2 of module M00121.
Step 2: (S)-4-Amino-5-oxopentanoate <=> 5-Aminolevulinate. Reaction R02272 (DP0812), as in step 3 of module M00121.
Step 3: 5-Aminolevulinate <=> Porphobilinogen. Reaction R00036 (DP2824), as in step 4 of module M00121.
Step 4: Porphobilinogen <=> Hydroxymethylbilane. Reaction R00084 (DP0602), as in step 5 of module M00121.
Step 5: Hydroxymethylbilane <=> Uroporphyrinogen III. Reaction R03165 (DP1734), as in step 6 of module M00121.
Step 6: Uroporphyrinogen III <=> Precorrin 2. 2 S-Adenosyl-L-methionine + Uroporphyrinogen III <=> 2 S-Adenosyl-L-homocysteine + Precorrin 2 (R03194, EC 2.1.1.107). Catalysed by uroporphyrinogen III methyltransferase / synthase: DP1734.
Step 7: Precorrin 2 <=> Sirohydrochlorin. Precorrin 2 + NAD+ <=> Sirohydrochlorin + NADH + H+ (R03947, EC 1.3.1.76). Catalysed by precorrin-2 dehydrogenase: DP3081.
Step 8: Sirohydrochlorin <=> Siroheme. Reaction R02864. No gene is listed for this step.

Threonine biosynthesis, aspartate => homoserine => threonine (module M00018, partly present):
Step 1: L-Aspartate <=> 4-Phospho-L-aspartate. Reaction R00480 (DP0451), as in step 1 of module M00527.
Step 2: 4-Phospho-L-aspartate <=> L-Aspartate 4-semialdehyde. Reaction R02291 (DP2767), as in step 2 of module M00527.
Step 3: L-Aspartate 4-semialdehyde <=> L-Homoserine. L-Homoserine + NAD+ <=> L-Aspartate 4-semialdehyde + NADH + H+ (R01773, EC 1.1.1.3). Catalysed by homoserine dehydrogenase: DP1732. Alternatively: L-Homoserine + NADP+ <=> L-Aspartate 4-semialdehyde + NADPH + H+ (R01775, EC 1.1.1.3). Catalysed by homoserine dehydrogenase: DP1732.
Step 4: L-Homoserine <=> O-Phospho-L-homoserine. Reaction R01771. No gene is listed for this step.
Step 5: O-Phospho-L-homoserine <=> L-Threonine. O-Phospho-L-homoserine + H2O <=> L-Threonine + Orthophosphate (R01466, EC 4.2.3.1). Catalysed by threonine synthase: DP2619.

Ornithine-ammonia cycle (module M00978, partly present):
Step 1: Ammonia <=> L-Glutamine. ATP + L-Glutamate + Ammonia <=> ADP + Orthophosphate + L-Glutamine (R00253, EC 6.3.1.2). Catalysed by glutamine synthetase: DP0930.
Step 2: L-Glutamine <=> Carbamoyl phosphate. 2 ATP + L-Glutamine + HCO3- + H2O <=> 2 ADP + Orthophosphate + L-Glutamate + Carbamoyl phosphate (R00575, EC 6.3.5.5). Catalysed by carbamoyl-phosphate synthase large subunit: DP3096; carbamoyl-phosphate synthase small subunit: DP3095.
Step 3: Carbamoyl phosphate <=> L-Citrulline. Carbamoyl phosphate + L-Ornithine <=> Orthophosphate + L-Citrulline (R01398, EC 2.1.3.3). Catalysed by ornithine carbamoyltransferase: DP0437.
Step 4: L-Citrulline <=> N-(L-Arginino)succinate. ATP + L-Citrulline + L-Aspartate <=> AMP + Diphosphate + N-(L-Arginino)succinate (R01954, EC 6.3.4.5). Catalysed by argininosuccinate synthase: DP0436.
Step 5: N-(L-Arginino)succinate <=> L-Arginine. N-(L-Arginino)succinate <=> Fumarate + L-Arginine (R01086, EC 4.3.2.1). Catalysed by argininosuccinate lyase: DP0435.
Step 6: L-Arginine <=> CO2 + Ammonia. Reaction R13308. No gene is listed for this step.

Glyoxylate cycle (module M00012, partly present):
Step 1: Acetyl-CoA + Oxaloacetate <=> Citrate. Citrate + CoA <=> Acetyl-CoA + H2O + Oxaloacetate (R00351, EC 2.3.3.1). Catalysed by citrate synthase: DP0394, DP1088.
Step 2: Citrate <=> cis-Aconitate. Citrate <=> cis-Aconitate + H2O (R01325, EC 4.2.1.3). Catalysed by aconitate hydratase A / 2-methylisocitrate dehydratase: DP0128.
Step 3: cis-Aconitate <=> Isocitrate. Isocitrate <=> cis-Aconitate + H2O (R01900, EC 4.2.1.3). Catalysed by aconitate hydratase A / 2-methylisocitrate dehydratase: DP0128.
Step 4: Isocitrate <=> Glyoxylate. Reaction R00479. No gene is listed for this step.
Step 5: Acetyl-CoA + Glyoxylate => (S)-Malate. Reaction R00472 or R00473 then R10612. No gene is listed for this step.
Step 6: (S)-Malate <=> Oxaloacetate. (S)-Malate + NAD+ <=> Oxaloacetate + NADH + H+ (R00342, EC 1.1.1.37). Catalysed by malate dehydrogenase: DP0661.

C10-C20 isoprenoid biosynthesis, bacteria (module M00364, partly present):
Step 1: Dimethylallyl diphosphate + Isopentenyl diphosphate <=> Geranyl diphosphate. Dimethylallyl diphosphate + Isopentenyl diphosphate <=> Diphosphate + Geranyl diphosphate (R01658, EC 2.5.1.1). Catalysed by geranylgeranyl diphosphate synthase, type II: DP2699.
Step 2: Geranyl diphosphate + Isopentenyl diphosphate <=> trans,trans-Farnesyl diphosphate. Geranyl diphosphate + Isopentenyl diphosphate <=> Diphosphate + trans,trans-Farnesyl diphosphate (R02003, EC 2.5.1.10). Catalysed by geranylgeranyl diphosphate synthase, type II: DP2699.
Step 3: trans,trans-Farnesyl diphosphate + Isopentenyl diphosphate <=> Geranylgeranyl diphosphate. trans,trans-Farnesyl diphosphate + Isopentenyl diphosphate <=> Diphosphate + Geranylgeranyl diphosphate (R02061, EC 2.5.1.29). Catalysed by geranylgeranyl diphosphate synthase, type II: DP2699.

Heme biosynthesis, archaea, siroheme => heme (module M00847, partly present):
Step 1: Siroheme <=> 12,18-Didecarboxysiroheme. Reaction R12000. No gene is listed for this step.
Step 2: 12,18-Didecarboxysiroheme <=> Fe-coproporphyrin III (R12001). Catalysed by Fe-coproporphyrin III synthase: DP1477.
Step 3: Fe-coproporphyrin III <=> Heme. Fe-coproporphyrin III + 2 S-Adenosyl-L-methionine <=> Heme + 2 CO2 + 2 5'-Deoxyadenosine + 2 L-Methionine (R12002, EC 1.3.98.6). Catalysed by AdoMet-dependent heme synthase: DP1281.

Further reactions:
  2-Phosphoglycolate <=> Glycolate. 2-Phosphoglycolate + H2O <=> Glycolate + Orthophosphate (R01334, EC 3.1.3.18). Catalysed by phosphoglycolate phosphatase: DP0805, DP2134, DP2468.
